One subsystem of AGORA2 Helicobacter pylori HP250BFiV, a genome-scale metabolic model of Helicobacter pylori HP250BFiV, version 2.01: 4 reactions and 2 genes.
Reactions are grouped by the subsystem they have in other AGORA2 strains.

- Chloramphenicol + proton + Nicotinamide adenine dinucleotide phosphate - reduced ⇌ Water + Nicotinamide adenine dinucleotide phosphate + Nitrosochloramphenicol in the cytoplasm. Chloramphenicol Microbiota nitroreduction, encoded by 1159074.3.1567.peg or 1159074.3.1568.peg.
- 4 proton [cytoplasm] + 0.5 O2 [cytoplasm] + Ubiquinol-8 [cytoplasm] → Water [cytoplasm] + 4 proton [periplasm] + Ubiquinone-8 [cytoplasm]. Cytochrome Cbb3 oxidase (Ubiquinol), periplasmatic, no gene assigned.
- Clonazepam + 3 proton + 3 Nicotinamide adenine dinucleotide phosphate - reduced ⇌ 7-Aminoclonazepam + 2 Water + 3 Nicotinamide adenine dinucleotide phosphate in the cytoplasm. Clonazepam Microbiota nitroreduction, encoded by 1159074.3.1567.peg or 1159074.3.1568.peg.
- 3 proton + 3 Nicotinamide adenine dinucleotide phosphate - reduced + Nitrazepam, Benzalin, Neozepam ⇌ 7-Amino Nitrozepam + 2 Water + 3 Nicotinamide adenine dinucleotide phosphate in the cytoplasm. Nitrazepam Microbiota nitroreduction, encoded by 1159074.3.1567.peg or 1159074.3.1568.peg.

Genes: 1159074.3.1567.peg, 1159074.3.1568.peg

Subsystem: Drug metabolism